chorismate biosynthesis in an organism or community that the file does not name
Subsystem of Oxford Tomato Core Model (nadinetoepfer/mmon-gcm), a genome-scale metabolic model of an organism or community that the file does not name. It holds 7 reactions.

1. DAHPSYN-RXN:2-dehydro-3-deoxyphosphoheptonate aldolase (DAHPSYN_RXN_p), EC 2.5.1.54
   H2O + ERYTHROSE-4P + PHOSPHO-ENOL-PYRUVATE → 3-DEOXY-D-ARABINO-HEPTULOSONATE-7-P + Pi  (plastid)

2. 3-DEHYDROQUINATE-SYNTHASE-RXN:NIL (3_DEHYDROQUINATE_SYNTHASE_RXN_p), EC 4.2.3.4
   3-DEOXY-D-ARABINO-HEPTULOSONATE-7-P → 5-Dehydroquinate + Pi  (plastid)

3. 3-DEHYDROQUINATE-DEHYDRATASE-RXN:NIL (3_DEHYDROQUINATE_DEHYDRATASE_RXN_p), EC 4.2.1.10
   5-Dehydroquinate → H+ + 3-DEHYDRO-SHIKIMATE + H2O  (plastid)

4. SHIKIMATE-5-DEHYDROGENASE-RXN:Shikimate 5-dehydrogenase (SHIKIMATE_5_DEHYDROGENASE_RXN_p), EC 1.1.1.25
   2 H+ + 3-DEHYDRO-SHIKIMATE + NADPH → NADP + Shikimate  (plastid)

5. SHIKIMATE-KINASE-RXN:shikimate-kinase (SHIKIMATE_KINASE_RXN_p), EC 2.7.1.71
   0.1 aATP + Shikimate + 0.9 ATP → 0.9 H+ + 0.8 ADP + 0.2 aADP + SHIKIMATE-5P  (plastid)

6. 2.5.1.19-RXN:NIL (2.5.1.19_RXN_p)
   SHIKIMATE-5P + PHOSPHO-ENOL-PYRUVATE → Pi + 3-ENOLPYRUVYL-SHIKIMATE-5P  (plastid)

7. CHORISMATE-SYNTHASE-RXN:Chorismate synthase (CHORISMATE_SYNTHASE_RXN_p), EC 4.2.3.5
   3-ENOLPYRUVYL-SHIKIMATE-5P → Chorismate + Pi  (plastid)